Cardiolipin Biosynthesis CL(10:0/12:0/16:1(9Z)/24:1(11Z)) (PW003838)

Organism: Saccharomyces cerevisiae S288C
Source: YMDB

Proteins:
Probable 1-acyl-sn-glycerol-3-phosphate acyltransferase (SLC1, YDL052C, P33333); Glycerol-3-phosphate O-acyltransferase 1 (GPT1, YBL011W, P32784); Glycerol-3-phosphate O-acyltransferase 2 (GPT2, YKR067W, P36148); Lysophospholipid acyltransferase (ALE1, YOR175C, Q08548); CDP-diacylglycerol--glycerol-3-phosphate 3-phosphatidyltransferase (PGS1, YCL004W, P25578); Phosphatidate cytidylyltransferase (CDS1, YBR029C, P38221); Cardiolipin synthase (CRD1, YDL142C, Q07560); Lipase 5 (TGL5, YOR081C, Q12043); Lipase 4 (TGL4, YKR089C, P36165); Phosphatidylglycerophosphatase GEP4, mitochondrial (GEP4, YHR100C, P38812); Taz1p (N1NWI7); Cld1p (N1P9W4); Mitochondrial distribution and morphology protein 35 (MDM35, YKL053C-A, O60200); Mitochondrial distribution and morphology protein 10 (MDM10, YAL010C, P18409); Maintenance of mitochondrial morphology protein 1 (MMM1, YLL006W, P41800); Mitochondrial distribution and morphology protein 34 (MDM34, YGL219C, P53083); Phosphatidate cytidylyltransferase, mitochondrial (TAM41, YGR046W, P53230); Protein UPS1, mitochondrial (UPS1, YLR193C, Q05776); Lysophosphatidic acid:oleoyl-CoA acyltransferase 1 (LOA1, YPR139C, Q06508); Mitochondrial distribution and morphology protein 12 (MDM12, YOL009C, Q92328)

Metabolites:
Coenzyme A; Glycerol 3-phosphate; Pyrophosphate; LPA(16:0/0:0); Cytidine triphosphate; Palmityl-CoA; Dihydroxyacetone phosphate; Cytidine monophosphate; NADPH; NADP; hexadec-2-enoyl-CoA; palmitoyl-CoA; hydron; water; phosphate; PA(16:0/16:1(9Z)); CL(10:0/12:0/16:1(9Z)/24:1(11Z)); 1-MLCL(0:0/10:0/12:0/16:1(9Z)); 2-MLCL(10:0/12:0/16:1(9Z)/0:0); CDP-DG(10:0/12:0); CDP-DG(16:1(9Z)/24:1(11Z)); PA(10:0/12:0); PGP(16:0/16:0); PG(16:0/16:0); Glycerone phosphate

Reactions of these enzymes among the pathway's metabolites:
1. PA(10:0/12:0) + Hydrogen Ion + Cytidine triphosphate => Pyrophosphate + CDP-DG(10:0/12:0); enzyme: Phosphatidate cytidylyltransferase (CDS1), Phosphatidate cytidylyltransferase, mitochondrial (TAM41)
2. CDP-DG(10:0/12:0) + Glycerol 3-phosphate => PGP(16:0/16:0) + Hydrogen Ion + Cytidine monophosphate; enzyme: CDP-diacylglycerol--glycerol-3-phosphate 3-phosphatidyltransferase (PGS1)
3. PGP(16:0/16:0) + water => phosphate + PG(16:0/16:0); enzyme: Phosphatidylglycerophosphatase GEP4, mitochondrial (GEP4)
4. PG(16:0/16:0) + CDP-DG(16:1(9Z)/24:1(11Z)) => Cytidine monophosphate + Hydrogen Ion + CL(10:0/12:0/16:1(9Z)/24:1(11Z)); enzyme: Cardiolipin synthase (CRD1)
5. CL(10:0/12:0/16:1(9Z)/24:1(11Z)) => 1-MLCL(0:0/10:0/12:0/16:1(9Z)); enzyme: Cld1p (N1P9W4)
6. 2-MLCL(10:0/12:0/16:1(9Z)/0:0) => CL(10:0/12:0/16:1(9Z)/24:1(11Z)); enzyme: Taz1p (N1NWI7)